# Biosynthesis of nucleotide sugars - Rahnella inusitata
KEGG pathway riu01250
Organism: Rahnella inusitata (Prokaryotes > Bacteria > Enterobacteria > Rahnella)
Genes are placed on KEGG's reference pathway by orthology. The organism may not use every step.
Class: Pathway map

UDP-MurNAc biosynthesis, Fru-6P => UDP-MurNAc (module M00995, complete in this genome)
1) D-Fructose 6-phosphate => D-Glucosamine 6-phosphate. L-Glutamine + D-Fructose 6-phosphate <=> L-Glutamate + D-Glucosamine 6-phosphate (R00768, EC 2.6.1.16). Catalysed by glutamine---fructose-6-phosphate transaminase (isomerizing): glmS (I2123_01950).
2) D-Glucosamine 6-phosphate => alpha-D-Glucosamine 1-phosphate. alpha-D-Glucosamine 1-phosphate <=> D-Glucosamine 6-phosphate (R02060, EC 5.4.2.10). Catalysed by phosphoglucosamine mutase: glmM (I2123_04475).
3) alpha-D-Glucosamine 1-phosphate => N-Acetyl-alpha-D-glucosamine 1-phosphate. Acetyl-CoA + alpha-D-Glucosamine 1-phosphate <=> CoA + N-Acetyl-alpha-D-glucosamine 1-phosphate (R05332, EC 2.3.1.157). Catalysed by bifunctional UDP-N-acetylglucosamine pyrophosphorylase / glucosamine-1-phosphate N-acetyltransferase: glmU (I2123_01945).
4) N-Acetyl-alpha-D-glucosamine 1-phosphate => UDP-N-acetyl-alpha-D-glucosamine. UTP + N-Acetyl-alpha-D-glucosamine 1-phosphate <=> Diphosphate + UDP-N-acetyl-alpha-D-glucosamine (R00416, EC 2.7.7.23). Catalysed by bifunctional UDP-N-acetylglucosamine pyrophosphorylase / glucosamine-1-phosphate N-acetyltransferase: glmU.
5) UDP-N-acetyl-alpha-D-glucosamine => UDP-N-acetyl-3-(1-carboxyvinyl)-D-glucosamine. Phosphoenolpyruvate + UDP-N-acetyl-alpha-D-glucosamine <=> UDP-N-acetyl-3-(1-carboxyvinyl)-D-glucosamine + Orthophosphate (R00660, EC 2.5.1.7). Catalysed by UDP-N-acetylglucosamine 1-carboxyvinyltransferase: murA (I2123_21380).
6) UDP-N-acetyl-3-(1-carboxyvinyl)-D-glucosamine => UDP-N-acetylmuramate. UDP-N-acetylmuramate + NAD+ <=> UDP-N-acetyl-3-(1-carboxyvinyl)-D-glucosamine + NADH + H+ (R03191, EC 1.3.1.98). Catalysed by UDP-N-acetylmuramate dehydrogenase: murB (I2123_00400). Alternatively: UDP-N-acetylmuramate + NADP+ <=> UDP-N-acetyl-3-(1-carboxyvinyl)-D-glucosamine + NADPH + H+ (R03192, EC 1.3.1.98). Catalysed by UDP-N-acetylmuramate dehydrogenase: murB.

ADP-LDmanHep biosynthesis, sedoheptulose-7P => ADP-LDmanHep (module M00064, complete in this genome)
1) Sedoheptulose 7-phosphate <=> D-glycero-beta-D-manno-Heptose 7-phosphate (R05645, EC 5.3.1.28). Catalysed by D-sedoheptulose 7-phosphate isomerase: lpcA (I2123_06815).
2) D-glycero-beta-D-manno-Heptose 7-phosphate => D-glycero-beta-D-manno-Heptose 1,7-bisphosphate. ATP + D-glycero-beta-D-manno-Heptose 7-phosphate <=> ADP + D-glycero-beta-D-manno-Heptose 1,7-bisphosphate (R05646, EC 2.7.1.167). Catalysed by D-beta-D-heptose 7-phosphate kinase / D-beta-D-heptose 1-phosphate adenosyltransferase: hldE (I2123_05095).
3) D-glycero-beta-D-manno-Heptose 1,7-bisphosphate => D-glycero-beta-D-manno-Heptose 1-phosphate. D-glycero-beta-D-manno-Heptose 1,7-bisphosphate + H2O <=> D-glycero-beta-D-manno-Heptose 1-phosphate + Orthophosphate (R05647, EC 3.1.3.82). Catalysed by D-glycero-D-manno-heptose 1,7-bisphosphate phosphatase: gmhB (I2123_06460).
4) D-glycero-beta-D-manno-Heptose 1-phosphate => ADP-D-glycero-beta-D-manno-heptose. ATP + D-glycero-beta-D-manno-Heptose 1-phosphate <=> Diphosphate + ADP-D-glycero-beta-D-manno-heptose (R05644, EC 2.7.7.70). Catalysed by D-beta-D-heptose 7-phosphate kinase / D-beta-D-heptose 1-phosphate adenosyltransferase: hldE.
5) ADP-D-glycero-beta-D-manno-heptose <=> ADP-L-glycero-beta-D-manno-heptose (R05176, EC 5.1.3.20). Catalysed by ADP-L-glycero-D-manno-heptose 6-epimerase: rfaD (I2123_01325).

CMP-KDO biosynthesis, ribulose-5P => CMP-KDO (module M00063, complete in this genome)
1) D-Ribulose 5-phosphate => D-Arabinose 5-phosphate. D-Arabinose 5-phosphate <=> D-Ribulose 5-phosphate (R01530, EC 5.3.1.13). Catalysed by arabinose-5-phosphate isomerase: I2123_17095, kdsD (I2123_21420).
2) D-Arabinose 5-phosphate => 3-Deoxy-D-manno-octulosonate 8-phosphate. 3-Deoxy-D-manno-octulosonate 8-phosphate + Orthophosphate <=> Phosphoenolpyruvate + D-Arabinose 5-phosphate + H2O (R03254, EC 2.5.1.55). Catalysed by 2-dehydro-3-deoxyphosphooctonate aldolase (KDO 8-P synthase): kdsA (I2123_13100).
3) 3-Deoxy-D-manno-octulosonate 8-phosphate => 3-Deoxy-D-manno-octulosonate. 3-Deoxy-D-manno-octulosonate 8-phosphate + H2O <=> 3-Deoxy-D-manno-octulosonate + Orthophosphate (R03350, EC 3.1.3.45). Catalysed by 3-deoxy-D-manno-octulosonate 8-phosphate phosphatase (KDO 8-P phosphatase): kdsC (I2123_21425).
4) 3-Deoxy-D-manno-octulosonate => CMP-3-deoxy-D-manno-octulosonate. CTP + 3-Deoxy-D-manno-octulosonate <=> Diphosphate + CMP-3-deoxy-D-manno-octulosonate (R03351, EC 2.7.7.38). Catalysed by 3-deoxy-manno-octulosonate cytidylyltransferase (CMP-KDO synthetase): kdsB (I2123_16440).

Und-P-alpha-L-Ara4N biosynthesis, UDP-Glc => UDP-L-Ara4FN => Und-P-alpha-L-Ara4N (module M00761, complete in this genome)
1) UDP-glucose => UDP-glucuronate. UDP-glucose + H2O + 2 NAD+ <=> UDP-glucuronate + 2 NADH + 2 H+ (R00286, EC 1.1.1.22). Catalysed by UDPglucose 6-dehydrogenase: I2123_14700.
2) UDP-glucuronate => UDP-L-Ara4O. UDP-glucuronate + NAD+ <=> UDP-L-Ara4O + CO2 + NADH + H+ (R07658, EC 1.1.1.305). Catalysed by UDP-4-amino-4-deoxy-L-arabinose formyltransferase / UDP-glucuronic acid dehydrogenase (UDP-4-keto-hexauronic acid decarboxylating): arnA (I2123_10285).
3) UDP-L-Ara4O => UDP-L-Ara4N. UDP-L-Ara4O + L-Glutamate <=> UDP-L-Ara4N + 2-Oxoglutarate (R07659, EC 2.6.1.87). Catalysed by UDP-4-amino-4-deoxy-L-arabinose-oxoglutarate aminotransferase: arnB (I2123_10275).
4) UDP-L-Ara4N => UDP-L-Ara4FN. 10-Formyltetrahydrofolate + UDP-L-Ara4N <=> Tetrahydrofolate + UDP-L-Ara4FN (R07660, EC 2.1.2.13). Catalysed by UDP-4-amino-4-deoxy-L-arabinose formyltransferase / UDP-glucuronic acid dehydrogenase (UDP-4-keto-hexauronic acid decarboxylating): arnA.
5) UDP-L-Ara4FN => Undecaprenyl phosphate alpha-L-Ara4FN. UDP-L-Ara4FN + di-trans,poly-cis-Undecaprenyl phosphate <=> Undecaprenyl phosphate alpha-L-Ara4FN + UDP (R07661, EC 2.4.2.53). Catalysed by undecaprenyl-phosphate 4-deoxy-4-formamido-L-arabinose transferase: arnC (I2123_10280).
6) Undecaprenyl phosphate alpha-L-Ara4FN => Undecaprenyl phosphate alpha-L-Ara4N. Undecaprenyl phosphate alpha-L-Ara4FN + H2O <=> Undecaprenyl phosphate alpha-L-Ara4N + Formate (R07662, EC 3.5.1.-). Catalysed by undecaprenyl phosphate-alpha-L-ara4FN deformylase: I2123_10290.

dTDP-L-Rha biosynthesis, Glc-1P => dTDP-L-Rha (module M00793, complete in this genome)
1) D-Glucose 1-phosphate => dTDP-glucose. dTTP + D-Glucose 1-phosphate <=> Diphosphate + dTDP-glucose (R02328, EC 2.7.7.24). Catalysed by glucose-1-phosphate thymidylyltransferase: rfbA (I2123_15020).
2) dTDP-glucose => dTDP-4-oxo-6-deoxy-D-glucose. dTDP-glucose <=> dTDP-4-oxo-6-deoxy-D-glucose + H2O (R06513, EC 4.2.1.46). Catalysed by dTDP-glucose 4,6-dehydratase: rfbB (I2123_15030).
3) dTDP-4-oxo-6-deoxy-D-glucose <=> dTDP-4-dehydro-beta-L-rhamnose (R06514, EC 5.1.3.13). Catalysed by dTDP-4-dehydrorhamnose 3,5-epimerase: rfbC (I2123_15015).
4) dTDP-4-dehydro-beta-L-rhamnose => dTDP-L-rhamnose. dTDP-L-rhamnose + NADP+ <=> dTDP-4-dehydro-beta-L-rhamnose + NADPH + H+ (R02777, EC 1.1.1.133). Catalysed by dTDP-4-dehydrorhamnose reductase: rfbD (I2123_15025).

dTDP-D-Fuc4NAc biosynthesis, Glc-1P => dTDP-D-Fuc4NAc (module M01025, complete in this genome)
1) D-Glucose 1-phosphate => dTDP-glucose. Reaction R02328 (rfbA), as in step 1 of module M00793.
2) dTDP-glucose => dTDP-4-oxo-6-deoxy-D-glucose. Reaction R06513 (rfbB), as in step 2 of module M00793.
3) dTDP-4-oxo-6-deoxy-D-glucose => dTDP-4-amino-4,6-dideoxy-D-galactose. dTDP-4-amino-4,6-dideoxy-D-galactose + 2-Oxoglutarate <=> dTDP-4-oxo-6-deoxy-D-glucose + L-Glutamate (R04438, EC 2.6.1.59). Catalysed by dTDP-4-amino-4,6-dideoxygalactose transaminase: rffA (I2123_00880).
4) dTDP-4-amino-4,6-dideoxy-D-galactose => dTDP-4-acetamido-4,6-dideoxy-alpha-D-galactose. Acetyl-CoA + dTDP-4-amino-4,6-dideoxy-D-galactose <=> CoA + dTDP-4-acetamido-4,6-dideoxy-alpha-D-galactose (R10142, EC 2.3.1.210). Catalysed by dTDP-4-amino-4,6-dideoxy-D-galactose acyltransferase: rffC (I2123_00885).

UDP-Glc biosynthesis, Glc => UDP-Glc (module M00549, complete in this genome)
1) alpha-D-Glucose => alpha-D-Glucose 6-phosphate. ATP + alpha-D-Glucose <=> ADP + alpha-D-Glucose 6-phosphate (R01786, EC 2.7.1.2). Catalysed by glucokinase: glk (I2123_07715).
2) alpha-D-Glucose 6-phosphate => D-Glucose 1-phosphate. D-Glucose 1-phosphate <=> alpha-D-Glucose 6-phosphate (R00959, EC 5.4.2.2). Catalysed by phosphoglucomutase: pgm (I2123_17535).
3) D-Glucose 1-phosphate => UDP-glucose. UTP + D-Glucose 1-phosphate <=> Diphosphate + UDP-glucose (R00289, EC 2.7.7.9). Catalysed by UTP--glucose-1-phosphate uridylyltransferase: galU (I2123_15040).

GDP-Man biosynthesis, Fru-6P => GDP-Man (module M01000, complete in this genome)
1) D-Fructose 6-phosphate <=> D-Mannose 6-phosphate. D-Mannose 6-phosphate <=> D-Fructose 6-phosphate (R00772, EC 5.3.1.8). Catalysed by mannose-6-phosphate isomerase: manA (I2123_12770).
2) D-Mannose 6-phosphate <=> D-Mannose 1-phosphate (R01818, EC 5.4.2.8). Catalysed by phosphomannomutase: cpsG (I2123_19635).
3) D-Mannose 1-phosphate => GDP-mannose. GTP + D-Mannose 1-phosphate <=> Diphosphate + GDP-mannose (R00885, EC 2.7.7.13). Catalysed by mannose-1-phosphate guanylyltransferase: I2123_19640.

UDP-Gal biosynthesis, Gal => UDP-Gal (module M00554, complete in this genome)
1) alpha-D-Galactose => alpha-D-Galactose 1-phosphate. ATP + alpha-D-Galactose <=> ADP + alpha-D-Galactose 1-phosphate (R01092, EC 2.7.1.6). Catalysed by galactokinase: galK (I2123_17255).
2) alpha-D-Galactose 1-phosphate => UDP-alpha-D-galactose. UDP-glucose + alpha-D-Galactose 1-phosphate <=> D-Glucose 1-phosphate + UDP-alpha-D-galactose (R00955, EC 2.7.7.12). Catalysed by UDPglucose--hexose-1-phosphate uridylyltransferase: galT (I2123_17250).

UDP-ManNAcA biosynthesis, UDP-GlcNAc => UDP-ManNAcA (module M01014, complete in this genome)
1) UDP-N-acetyl-alpha-D-glucosamine <=> UDP-N-acetyl-D-mannosamine (R00420, EC 5.1.3.14). Catalysed by UDP-N-acetylglucosamine 2-epimerase (non-hydrolysing): wecB (I2123_00895).
2) UDP-N-acetyl-D-mannosamine => UDP-N-acetyl-D-mannosaminouronate. UDP-N-acetyl-D-mannosamine + 2 NAD+ + H2O <=> UDP-N-acetyl-D-mannosaminouronate + 2 NADH + 2 H+ (R03317, EC 1.1.1.336). Catalysed by UDP-N-acetyl-D-mannosaminuronic acid dehydrogenase: wecC (I2123_00890).

GDP-DDmanHep biosynthesis, sedoheptulose-7P => GDP-DDmanHep (module M01028, partly present)
1) Sedoheptulose 7-phosphate <=> D-glycero-alpha-D-manno-Heptose 7-phosphate (R09769, EC 5.3.1.28). Catalysed by D-sedoheptulose 7-phosphate isomerase: lpcA.
2) D-glycero-alpha-D-manno-Heptose 7-phosphate => D-glycero-alpha-D-manno-Heptose 1,7-bisphosphate. Reaction R09770. No gene is listed for this step.
3) D-glycero-alpha-D-manno-Heptose 1,7-bisphosphate => D-glycero-alpha-D-manno-Heptose 1-phosphate. D-glycero-alpha-D-manno-Heptose 1,7-bisphosphate + H2O <=> D-glycero-alpha-D-manno-Heptose 1-phosphate + Orthophosphate (R09771, EC 3.1.3.83). Catalysed by D-glycero-D-manno-heptose 1,7-bisphosphate phosphatase: gmhB.
4) D-glycero-alpha-D-manno-Heptose 1-phosphate => GDP-D-glycero-alpha-D-manno-heptose. Reaction R09772. No gene is listed for this step.

Further reactions
UDP-N-acetyl-2-amino-2-deoxy-D-glucuronate => UDP-2-acetamido-2-deoxy-alpha-D-ribo-hex-3-uluronate. UDP-N-acetyl-2-amino-2-deoxy-D-glucuronate + NAD+ <=> UDP-2-acetamido-2-deoxy-alpha-D-ribo-hex-3-uluronate + NADH + H+ (R10140, EC 1.1.1.335). Catalysed by UDP-N-acetyl-2-amino-2-deoxyglucuronate dehydrogenase: I2123_07930.
GDP-mannose => GDP-4-dehydro-6-deoxy-D-mannose. GDP-mannose <=> GDP-4-dehydro-6-deoxy-D-mannose + H2O (R00888, EC 4.2.1.47). Catalysed by GDPmannose 4,6-dehydratase: I2123_19625.
1,6-Anhydro-N-acetyl-beta-muramate => N-Acetylmuramic acid 6-phosphate. ATP + 1,6-Anhydro-N-acetyl-beta-muramate + H2O <=> ADP + N-Acetylmuramic acid 6-phosphate (R12755, EC 2.7.1.170). Catalysed by anhydro-N-acetylmuramic acid kinase: anmK (I2123_10540).
UDP-glucuronate <=> UDP-D-galacturonate (R01385, EC 5.1.3.6). Catalysed by UDP-glucuronate 4-epimerase: I2123_14695.
UDP-glucose <=> UDP-alpha-D-galactose (R00291, EC 5.1.3.2). Catalysed by UDP-glucose 4-epimerase: galE (I2123_17245).
D-Glucose 1-phosphate => ADP-glucose. ATP + D-Glucose 1-phosphate <=> Diphosphate + ADP-glucose (R00948, EC 2.7.7.27). Catalysed by glucose-1-phosphate adenylyltransferase: glgC (I2123_03355).
alpha-D-Glucose 6-phosphate <=> D-Fructose 6-phosphate (R13199, EC 5.3.1.9). Catalysed by glucose-6-phosphate isomerase: pgi (I2123_00140).
D-Fructose => D-Fructose 6-phosphate. ATP + D-Fructose <=> ADP + D-Fructose 6-phosphate (R00760, EC 2.7.1.4). Catalysed by fructokinase: mak (I2123_18930), I2123_22050.

Modules complete in this genome
CMP-KDO biosynthesis, ribulose-5P => CMP-KDO (M00063)
ADP-LDmanHep biosynthesis, sedoheptulose-7P => ADP-LDmanHep (M00064)
UDP-Glc biosynthesis, Glc => UDP-Glc (M00549)
Und-P-alpha-L-Ara4N biosynthesis, UDP-Glc => UDP-L-Ara4FN => Und-P-alpha-L-Ara4N (M00761)
UDP-Gal biosynthesis, Gal => UDP-Gal (M00554)
dTDP-L-Rha biosynthesis, Glc-1P => dTDP-L-Rha (M00793)
UDP-GlcNAc biosynthesis, prokaryotes, Fru-6P => UDP-GlcNAc (M00909)
UDP-MurNAc biosynthesis, Fru-6P => UDP-MurNAc (M00995)
UDP-GlcA/GalA biosynthesis, UDP-Glc => UDP-GlcA => UDP-GalA (M00999)
UDP-ManNAcA biosynthesis, UDP-GlcNAc => UDP-ManNAcA (M01014)
dTDP-D-Fuc4NAc biosynthesis, Glc-1P => dTDP-D-Fuc4NAc (M01025)
GDP-Man biosynthesis, Fru-6P => GDP-Man (M01000)
